Organism: Bos taurus
Category: Metabolic
Propagated by homology from PW039934

## Description
A triglyceride (TG, triacylglycerol, TAG, or triacylglyceride) is an ester derived from glycerol and three fatty acids. Triglycerides are the main constituents of body fat in humans and other animals, as well as vegetable fat. They are also present in the blood to enable the bidirectional transference of adipose fat and blood glucose from the liver, and are a major component of human skin oils. (Wikipedia) De novo biosynthesis of triglycerides is also known as the phosphatidic acid pathway, and it is mainly associated with the liver and adipose tissue. All membrane-localized enzymes are coloured dark green in the image. First, dihydroxyacetone phosphate (or glycerone phosphate) from glycolysis is used by the cytosolic enzyme glycerol-3-phosphate dehydrogenase [NAD(+)] to synthesize sn-glycerol 3-phosphate. Second, the mitochondrial outer membrane enzyme glycerol-3-phosphate acyltransferase esterifies an acyl-group to the sn-1 position of sn-glycerol 3-phosphate to form 1-acyl-sn-glycerol 3-phosphate (lysophosphatidic acid or LPA). The next three steps are localized to the endoplasmic reticulum membrane. The enzyme 1-acyl-sn-glycerol-3-phosphate acyltransferase converts LPA into phosphatidic acid (1,2-diacyl-sn-glycerol 3-phosphate) by esterifying an acyl-group to the sn-2 position of the glycerol backbone. Next, magnesium-dependent phosphatidate phosphatase catalyzes the conversion of phosphatidic acid into diacylglycerol. Last, the enzyme diacylglycerol O-acyltransferase synthesizes triacylglycerol from diacylglycerol and a fatty acyl-CoA.

## Reactions among these elements
1. Dihydroxyacetone phosphate + NADH => Glycerol 3-phosphate + NAD; enzyme: Glycerol-3-phosphate dehydrogenase [NAD(+)], cytoplasmic (GPD1)
2. Anteisopentacosanoyl-CoA + Glycerol 3-phosphate => Coenzyme A + LysoPA(a-25:0/0:0); enzyme: Glycerol-3-phosphate acyltransferase (GNPAT)
3. LysoPA(a-25:0/0:0) + Heneicosanoyl-CoA => Coenzyme A + PA(a-25:0/21:0); enzyme: 1-Acyl-sn-glycerol-3-phosphate acyltransferase
4. PA(a-25:0/21:0) + Water => DG(a-25:0/21:0/0:0) + Phosphate; enzyme: Phosphatidate phosphatase

## Proteins
Glycerol-3-phosphate dehydrogenase [NAD(+)], cytoplasmic (GPD1, Q5EA88)

## Metabolites
Anteisopentacosanoyl-CoA; Coenzyme A; DG(a-25:0/21:0/0:0); Dihydroxyacetone phosphate; Glycerol 3-phosphate; Heneicosanoyl-CoA; Hydrogen Ion; LysoPA(a-25:0/0:0); NAD; NADH; PA(a-25:0/21:0); Phosphate; TG(a-25:0/21:0/16:0); Water

Pathway: De Novo Triacylglycerol Biosynthesis TG(a-25:0/21:0/16:0) (PW164846)